One subsystem of AGORA2 Staphylococcus aureus M1544, a genome-scale metabolic model of Staphylococcus aureus M1544, version 2.01: 21 reactions and 21 genes.

1. aconitase (half-reaction A, Citrate hydro-lyase), EC 4.2.1.3
   Citrate <=> cis-Aconitate + H2O  (cytosol)
   Genes: unknown gene and UEK_RS13555

2. aconitase (half-reaction B, Isocitrate hydro-lyase), EC 4.2.1.3
   cis-Aconitate + H2O <=> Isocitrate  (cytosol)
   Genes: unknown gene and UEK_RS13555

3. isocitrate dehydrogenase NAD irreversible
   Isocitrate + NAD+ => 2-Oxoglutarate + CO2 + NADH  (cytosol)

4. 2-oxoglutarate synthase (rev), EC 1.2.7.3
   CO2 + Reduced ferredoxin + Succinyl-CoA <=> 2-Oxoglutarate + CoA + Oxidized ferredoxin + H+  (cytosol)
   Genes: UEK_RS13225 or UEK_RS13230

5. 2-oxoglutarate dehydrogenase, EC 1.2.4.2
   2-Oxoglutarate + H+ + Thiamine diphosphate => 3-Carboxy-1-hydroxypropyl-ThPP + CO2  (cytosol)
   Genes: 1158502.3.1395_12.peg or 1158502.3.1396_11.peg

6. 3-Carboxy-1-hydroxypropyl-ThPP:lipoamide, EC 1.2.4.2
   3-Carboxy-1-hydroxypropyl-ThPP + lipoamide <=> S-Succinyldihydrolipoamide + Thiamine diphosphate  (cytosol)
   Genes: 1158502.3.1395_12.peg or 1158502.3.1396_11.peg

7. Isocitrate Dehydrogenase (NADP), EC 1.1.1.42
   Isocitrate + NADP+ => 2-Oxoglutarate + CO2 + NADPH  (cytosol)
   Genes: 1158502.3.1674_7.peg

8. Oxaloacetate synthase, reversible, EC 2.3.3.1, 2.3.3.3, 4.1.3.7
   Citrate + CoA + H+ <=> Acetyl-CoA + H2O + Oxaloacetate  (cytosol)
   Genes: 1158502.3.1675.peg

9. Malate Dehydrogenase, EC 1.1.1.299, 1.1.1.37
   L-malate + NAD+ <=> H+ + NADH + Oxaloacetate  (cytosol)
   Genes: 1158502.3.184_38.peg

10. phosphoenolpyruvate carboxykinase, EC 4.1.1.49
   ATP + Oxaloacetate => ADP + CO2 + Phosphoenolpyruvate  (cytosol)
   Genes: 1158502.3.1765_20.peg

11. succinate dehyrdogenase, EC 1.3.99.1
   FADH2 + Ubiquinone-8 <=> FAD + Ubiquinol-8  (cytosol)
   Genes: (UEK_RS12475 and UEK_RS12470) or UEK_RS12465

12. fumarate reductase, EC 1.3.99.1
   Fumarate + Ubiquinol-8 => Ubiquinone-8 + Succinate  (cytosol)

13. succinate dehydrogenase, EC 1.3.5.2
   FAD + Succinate <=> FADH2 + Fumarate  (cytosol)
   Genes: UEK_RS12475 and UEK_RS12470 and UEK_RS12465

14. Fumarase, EC 4.2.1.2
   Fumarate + H2O <=> L-malate  (cytosol)
   Genes: 1158502.3.1827_36.peg

15. (S)-Malate:FAD oxidoreductase, irreversible
   FAD + L-malate => FADH2 + Oxaloacetate  (cytosol)
   Genes: UEK_RS05580 or UEK_RS04255

16. Malate dehydrogenase (ubiquinone 8 as acceptor), EC 1.1.5.4
   L-malate + Ubiquinone-8 => Oxaloacetate + Ubiquinol-8  (cytosol)
   Genes: 1158502.3.2333_40.peg

17. Malate dehydrogenase (menaquinone 8 as acceptor), EC 1.1.5.4
   L-malate + Menaquinone 8 => Menaquinol 8 + Oxaloacetate  (cytosol)
   Genes: 1158502.3.2333_40.peg

18. succinate dehydrogenase (irreversible), EC 1.3.5.2
   Ubiquinone-8 + Succinate => Fumarate + Ubiquinol-8  (cytosol)
   Genes: 1158502.3.1122_32.peg or 1158502.3.1123_27.peg or 1158502.3.1124_28.peg

19. succinate dehydrogenase (irreversible) (menaquinone8)
   Menaquinone 8 + Succinate => Fumarate + Menaquinol 8  (cytosol)
   Genes: 1158502.3.1122_32.peg or 1158502.3.1123_27.peg or 1158502.3.1124_28.peg

20. succinyl-CoA synthetase (ADP-forming), EC 6.2.1.5
   ATP + CoA + Succinate <=> ADP + phosphate + Succinyl-CoA  (cytosol)
   Genes: 1158502.3.1225_21.peg or 1158502.3.1226_20.peg

21. succinyl-CoA:enzyme N6-(dihydrolipoyl)lysine S-succinyltransferase, irreversible
   dihydrolipoamide + Succinyl-CoA => S-Succinyldihydrolipoamide + CoA  (cytosol)
   Genes: 1158502.3.1395_12.peg or 1158502.3.1396_11.peg

Genes: 1158502.3.1395_12.peg, 1158502.3.1396_11.peg, UEK_RS13555, 1158502.3.1827_36.peg, 1158502.3.1674_7.peg, UEK_RS05580, UEK_RS04255, 1158502.3.184_38.peg, 1158502.3.2333_40.peg, 1158502.3.1675.peg, UEK_RS13225, UEK_RS13230, 1158502.3.1765_20.peg, UEK_RS12475, UEK_RS12470, UEK_RS12465, 1158502.3.1122_32.peg, 1158502.3.1123_27.peg, 1158502.3.1124_28.peg, 1158502.3.1225_21.peg, 1158502.3.1226_20.peg

Subsystem: Citric acid cycle